A KEGG organism pathway
Organism: Cyanobacterium sp. IPPAS B-1200 (Prokaryotes > Bacteria > Cyanobacteriota > Cyanobacterium)
Derived from the reference map by orthology, which does not show that the pathway is active here.
Only part of this genome's gene assignments is listed here.

Reaction sequence 1 (genes listed for only part of it):
(1) Pyruvate => (S)-2-Acetolactate. (S)-2-Acetolactate + CO2 <=> 2 Pyruvate (R00226, EC 2.2.1.6). Catalysed by acetolactate synthase I/III small subunit: ilvN (A5482_013655).
(2) (S)-2-Acetolactate <=> 3-Hydroxy-3-methyl-2-oxobutanoic acid (R05071, EC 1.1.1.86). Catalysed by ketol-acid reductoisomerase: ilvC (A5482_004090).
(3) 3-Hydroxy-3-methyl-2-oxobutanoic acid => (R)-2,3-Dihydroxy-3-methylbutanoate. (R)-2,3-Dihydroxy-3-methylbutanoate + NADP+ <=> 3-Hydroxy-3-methyl-2-oxobutanoic acid + NADPH + H+ (R04440, EC 1.1.1.86). Catalysed by ketol-acid reductoisomerase: ilvC.
* Alternative to steps 2-3: (S)-2-Acetolactate => (R)-2,3-Dihydroxy-3-methylbutanoate. (R)-2,3-Dihydroxy-3-methylbutanoate + NADP+ <=> (S)-2-Acetolactate + NADPH + H+ (R04439, EC 1.1.1.86). Catalysed by ketol-acid reductoisomerase: ilvC.
(4) (R)-2,3-Dihydroxy-3-methylbutanoate => 3-Methyl-2-oxobutanoic acid. (R)-2,3-Dihydroxy-3-methylbutanoate <=> 3-Methyl-2-oxobutanoic acid + H2O (R04441, EC 4.2.1.9). Catalysed by dihydroxy-acid dehydratase: ilvD (A5482_002215).
(5) 3-Methyl-2-oxobutanoic acid <=> L-Valine. Reaction R01214.
(6) New starting compound: 2-Oxobutanoate => (S)-2-Aceto-2-hydroxybutanoate. Pyruvate + 2-Oxobutanoate <=> (S)-2-Aceto-2-hydroxybutanoate + CO2 (R08648, EC 2.2.1.6). Catalysed by acetolactate synthase I/III small subunit: ilvN.
(7) (S)-2-Aceto-2-hydroxybutanoate <=> (R)-3-Hydroxy-3-methyl-2-oxopentanoate (R05069, EC 1.1.1.86). Catalysed by ketol-acid reductoisomerase: ilvC.
(8) (R)-3-Hydroxy-3-methyl-2-oxopentanoate => (R)-2,3-Dihydroxy-3-methylpentanoate. (R)-2,3-Dihydroxy-3-methylpentanoate + NADP+ <=> (R)-3-Hydroxy-3-methyl-2-oxopentanoate + NADPH + H+ (R05068, EC 1.1.1.86). Catalysed by ketol-acid reductoisomerase: ilvC.
(9) (R)-2,3-Dihydroxy-3-methylpentanoate => (S)-3-Methyl-2-oxopentanoic acid. (R)-2,3-Dihydroxy-3-methylpentanoate <=> (S)-3-Methyl-2-oxopentanoic acid + H2O (R05070, EC 4.2.1.9). Catalysed by dihydroxy-acid dehydratase: ilvD.
(10) (S)-3-Methyl-2-oxopentanoic acid <=> L-Isoleucine. Reaction R02199.

Reaction sequence 2 (genes listed for only part of it):
(1) Oxaloacetate + Acetyl-CoA => Citrate. Citrate + CoA <=> Acetyl-CoA + H2O + Oxaloacetate (R00351, EC 2.3.3.5). Catalysed by 2-methylcitrate synthase: A5482_007690.
(2) Citrate => Isocitrate. Citrate <=> cis-Aconitate + H2O (R01325, EC 4.2.1.3). Catalysed by aconitate hydratase 2 / 2-methylisocitrate dehydratase: acnB (A5482_007705). Then: Isocitrate <=> cis-Aconitate + H2O (R01900, EC 4.2.1.3). Catalysed by aconitate hydratase 2 / 2-methylisocitrate dehydratase: acnB. Alternatively: Citrate <=> Isocitrate (R01324, EC 4.2.1.3). Catalysed by aconitate hydratase 2 / 2-methylisocitrate dehydratase: acnB.
(3) Isocitrate => 2-Oxoglutarate. Reaction R01899 then R00268 or R00267 or R00709.

Reaction sequence 3:
(1) 3-Methyl-2-oxobutanoic acid + Acetyl-CoA => alpha-Isopropylmalate. alpha-Isopropylmalate + CoA <=> Acetyl-CoA + 3-Methyl-2-oxobutanoic acid + H2O (R01213, EC 2.3.3.13). Catalysed by 2-isopropylmalate synthase: cimA (A5482_008375).
(2) alpha-Isopropylmalate => (2R,3S)-3-Isopropylmalate. alpha-Isopropylmalate <=> 2-Isopropylmaleate + H2O (R03968, EC 4.2.1.33). Catalysed by 3-isopropylmalate/(R)-2-methylmalate dehydratase large subunit: leuC (A5482_002975); 3-isopropylmalate/(R)-2-methylmalate dehydratase small subunit: leuD (A5482_012760). Then: (2R,3S)-3-Isopropylmalate <=> 2-Isopropylmaleate + H2O (R04001, EC 4.2.1.33). Catalysed by 3-isopropylmalate/(R)-2-methylmalate dehydratase large subunit: leuC; 3-isopropylmalate/(R)-2-methylmalate dehydratase small subunit: leuD.
(3) (2R,3S)-3-Isopropylmalate => 4-Methyl-2-oxopentanoate. (2R,3S)-3-Isopropylmalate + NAD+ <=> (2S)-2-Isopropyl-3-oxosuccinate + NADH + H+ (R04426, EC 1.1.1.85). Catalysed by 3-isopropylmalate dehydrogenase: leuB (A5482_004370). Then: 4-Methyl-2-oxopentanoate + CO2 <=> (2S)-2-Isopropyl-3-oxosuccinate (R01652). Non-enzymatic.

Reaction sequence 4 (genes listed for only part of it):
(1) Pyruvate => (R)-2-Methylmalate. Reaction R07399.
(2) (R)-2-Methylmalate => 2-Methylmaleate. (R)-2-Methylmalate <=> 2-Methylmaleate + H2O (R03896, EC 4.2.1.35). Catalysed by 3-isopropylmalate/(R)-2-methylmalate dehydratase large subunit: leuC; 3-isopropylmalate/(R)-2-methylmalate dehydratase small subunit: leuD.
(3) 2-Methylmaleate => D-erythro-3-Methylmalate. 2-Methylmaleate + H2O <=> D-erythro-3-Methylmalate (R03898, EC 4.2.1.35). Catalysed by 3-isopropylmalate/(R)-2-methylmalate dehydratase large subunit: leuC; 3-isopropylmalate/(R)-2-methylmalate dehydratase small subunit: leuD.
(4) D-erythro-3-Methylmalate => 2-Oxobutanoate. 2-Oxobutanoate + CO2 + NADH + H+ <=> D-erythro-3-Methylmalate + NAD+ (R00994, EC 1.1.1.85). Catalysed by 3-isopropylmalate dehydrogenase: leuB.

Further reactions:
* N-Acetyl-L-glutamate => N-Acetyl-L-glutamate 5-phosphate. ATP + N-Acetyl-L-glutamate <=> ADP + N-Acetyl-L-glutamate 5-phosphate (R02649, EC 2.7.2.8). Catalysed by acetylglutamate kinase: argB (A5482_003865).
* N-Acetyl-L-glutamate 5-phosphate => N-Acetyl-L-glutamate 5-semialdehyde. N-Acetyl-L-glutamate 5-semialdehyde + Orthophosphate + NADP+ <=> N-Acetyl-L-glutamate 5-phosphate + NADPH + H+ (R03443, EC 1.2.1.38). Catalysed by N-acetyl-gamma-glutamyl-phosphate reductase: argC (A5482_012040).
* 2-Oxoglutarate => Succinyl-CoA. 2-Oxoglutarate + CoA + NAD+ <=> Succinyl-CoA + CO2 + NADH + H+ (R08549, EC 1.2.1.105). Catalysed by dihydrolipoyl dehydrogenase: lpdA (A5482_004050).
* 2-Oxoadipate => Glutaryl-CoA. 2-Oxoadipate + CoA + NAD+ <=> Glutaryl-CoA + CO2 + NADH + H+ (R01933, EC 1.2.1.-). Catalysed by dihydrolipoyl dehydrogenase: lpdA.
* Pyruvate => Acetyl-CoA. Pyruvate + CoA + NAD+ <=> Acetyl-CoA + CO2 + NADH + H+ (R00209, EC 1.2.1.104). Catalysed by pyruvate dehydrogenase E1 component subunit alpha: pdhA (A5482_010555); dihydrolipoyl dehydrogenase: lpdA.
* 3-Methyl-2-oxobutanoic acid => 2-Methylpropanoyl-CoA. 3-Methyl-2-oxobutanoic acid + CoA + NAD+ <=> 2-Methylpropanoyl-CoA + CO2 + NADH + H+ (R01210, EC 1.2.1.25). Catalysed by dihydrolipoyl dehydrogenase: lpdA.
* (S)-3-Methyl-2-oxopentanoic acid => (S)-2-Methylbutanoyl-CoA. (S)-3-Methyl-2-oxopentanoic acid + CoA + NAD+ <=> (S)-2-Methylbutanoyl-CoA + CO2 + NADH + H+ (R03171, EC 1.2.1.25). Catalysed by dihydrolipoyl dehydrogenase: lpdA.
* alpha-Isopropylmalate => (2R,3S)-3-Isopropylmalate. (2R,3S)-3-Isopropylmalate <=> alpha-Isopropylmalate (R10170, EC 4.2.1.33). Catalysed by 3-isopropylmalate/(R)-2-methylmalate dehydratase large subunit: leuC; 3-isopropylmalate/(R)-2-methylmalate dehydratase small subunit: leuD.
* (2R,3S)-3-Isopropylmalate => 4-Methyl-2-oxopentanoate. (2R,3S)-3-Isopropylmalate + NAD+ <=> 4-Methyl-2-oxopentanoate + CO2 + NADH + H+ (R10052, EC 1.1.1.85). Catalysed by 3-isopropylmalate dehydrogenase: leuB.
* 4-Methyl-2-oxopentanoate => 3-Methylbutanoyl-CoA. 4-Methyl-2-oxopentanoate + CoA + NAD+ <=> 3-Methylbutanoyl-CoA + CO2 + NADH + H+ (R01651, EC 1.2.1.25). Catalysed by dihydrolipoyl dehydrogenase: lpdA.
* 2-(2'-Methylthio)ethylmalic acid <=> 3-(2'-Methylthio)ethylmalic acid (R08620, EC 4.2.1.170). Catalysed by 3-isopropylmalate/(R)-2-methylmalate dehydratase large subunit: leuC.
* 2-(3'-Methylthio)propylmalic acid <=> 3-(3'-Methylthio)propylmalic acid (R08624, EC 4.2.1.170). Catalysed by 3-isopropylmalate/(R)-2-methylmalate dehydratase large subunit: leuC.
* 2-(4'-Methylthio)butylmalic acid <=> 3-(4'-Methylthio)butylmalic acid (R08628, EC 4.2.1.170). Catalysed by 3-isopropylmalate/(R)-2-methylmalate dehydratase large subunit: leuC.
* 2-(5'-Methylthio)pentylmalic acid <=> 3-(5'-Methylthio)pentylmalic acid (R08634, EC 4.2.1.170). Catalysed by 3-isopropylmalate/(R)-2-methylmalate dehydratase large subunit: leuC.
* 2-(6'-Methylthio)hexylmalic acid <=> 3-(6'-Methylthio)hexylmalic acid (R08641, EC 4.2.1.170). Catalysed by 3-isopropylmalate/(R)-2-methylmalate dehydratase large subunit: leuC.
* 2-(7'-Methylthio)heptylmalic acid <=> 3-(7'-Methylthio)heptylmalic acid (R08645, EC 4.2.1.170). Catalysed by 3-isopropylmalate/(R)-2-methylmalate dehydratase large subunit: leuC.

This pathway is 2-Oxocarboxylic acid metabolism - Cyanobacterium sp. IPPAS B-1200.
KEGG pathway cyr01210
Class: Pathway map

Modules complete in this genome:
* Valine/isoleucine biosynthesis, pyruvate => valine / 2-oxobutanoate => isoleucine (M00019)
* Ornithine biosynthesis, glutamate => ornithine (M00028)
* Citrate cycle, first carbon oxidation, oxaloacetate => 2-oxoglutarate (M00010)
* Leucine biosynthesis, 2-oxoisovalerate => 2-oxoisocaproate (M00432)
